AGORA2 Lactobacillus nov ERR2221384, a genome-scale metabolic model of Lactobacillus nov ERR2221384: subsystems with one or two reactions
Reactions are grouped by the subsystem they have in other AGORA2 strains.

Benzoate degradation
- 2-Hydroxymuconate <=> 4-Oxalocrotonate in the cytoplasm. 4-oxalocrotonate tautomerase (EC 5.3.2.6), encoded by ERR2221384.contigs.RAST.CDS.2793.
- 2-Carboxy-2,5-dihydro-5-oxofuran-2-acetate + H+ => 5-Oxo-4,5-dihydrofuran-2-acetate + CO2 in the cytoplasm. 4-carboxymuconolactone decarboxylase (EC 4.1.1.44), encoded by ERR2221384.contigs.RAST.CDS.2161 or ERR2221384.contigs.RAST.CDS.2949 or ERR2221384.contigs.RAST.CDS.2162.

Butanoate metabolism
- (S)-2-Acetolactate + H+ => (R)-Acetoin + CO2 in the cytoplasm. acetolactate decarboxylase (EC 4.1.1.5), encoded by ERR2221384.contigs.RAST.CDS.1555.
- H2O + NAD+ + Succinic semialdehyde <=> 2 H+ + NADH + Succinate in the cytoplasm. succinate-semialdehyde dehydrogenase (NAD), reversible (EC 1.2.1.16, 1.2.1.24), encoded by ERR2221384.contigs.RAST.CDS.2284.

Ascorbate and aldarate metabolism
- L-ascorbate-6-phosphate + H2O => 3-keto-L-gulonate-6-phosphate + H+ in the cytoplasm. L-ascorbate 6-phosphate lactonase (EC 3.1.1.-), encoded by ERR2221384.contigs.RAST.CDS.914.

Biotin metabolism
- Holocarboxylase (biotin covalent bound to Lys residue of apoC) + ATP + Bicarbonate => ADP + Carboxybiotin-carboxyl-carrier protein + H+ + phosphate in the cytoplasm. biotin-carboxyl-carrier-protein:carbon-dioxide ligase (ADP-forming), encoded by unknown gene and ERR2221384.contigs.RAST.CDS.1411 and unknown gene and ERR2221384.contigs.RAST.CDS.1413.

Aminobenzoate degradation
- Benzamide + H2O => benzoate + Ammonium in the cytoplasm. Acylamide aminohydrolase (EC 3.5.1.4), encoded by ERR2221384.contigs.RAST.CDS.1242.

Tetrahydrobiopterin metabolism
- 6,7-dihydrobiopterin + H+ + NADH => NAD+ + 5,6,7,8-tetrahydrobiopterin in the cytoplasm. 6, 7-Dihydropteridine Reductase (EC 1.5.1.34), encoded by ERR2221384.contigs.RAST.CDS.2863.
- 6,7-dihydrobiopterin + H+ + NADPH => NADP+ + 5,6,7,8-tetrahydrobiopterin in the cytoplasm. NADPH:6, 7-Dihydropteridine Oxidoreductase Ec:1.5.1.34, encoded by ERR2221384.contigs.RAST.CDS.2863.

Heme synthesis
- Fe2+ + Protoporphyrin => 2 H+ + Protoheme in the cytoplasm. Ferrochelatase, Cytosol, encoded by ERR2221384.contigs.RAST.CDS.347.

Nucleotide sugar metabolism
- dTTP + D-Glucose 1-phosphate + H+ => dTDP-glucose(2-) + Diphosphate in the cytoplasm. Glucose-1-Phosphate Thymidylyltransferase (EC 2.7.7.24), encoded by ERR2221384.contigs.RAST.CDS.330 or ERR2221384.contigs.RAST.CDS.71 or ERR2221384.contigs.RAST.CDS.672.
- dTDP-glucose(2-) => dTDP-4-dehydro-6-deoxy-alpha-D-glucose(2-) + H2O in the cytoplasm. DTDPglucose 4, 6-Dehydratase (EC 4.2.1.46), encoded by ERR2221384.contigs.RAST.CDS.73 or ERR2221384.contigs.RAST.CDS.332.

tRNA Charging
- ATP + L-glutamate + tRNA (Glu) => AMP + L-Glutamyl-tRNA(Glu) + Diphosphate in the cytoplasm. Glutamyl-tRNA synthetase (EC 6.1.1.17), encoded by ERR2221384.contigs.RAST.CDS.2332.

Miscellaneous
- CO2 + H2O <=> H+ + Bicarbonate in the cytoplasm. Carboxylic Acid Dissociation (EC 4.2.1.1), encoded by ERR2221384.contigs.RAST.CDS.1316.

Tyrosine metabolism
- 2-Hydroxyhepta-2-4-dienedioate <=> 2-Oxohept-3-ene-1,7-dioate in the cytoplasm. 2-hydroxyhepta-2,4-diene-1,7-dioate isomerase (EC 4.1.1.68), encoded by ERR2221384.contigs.RAST.CDS.2862.
- 2-Oxoglutarate + L-tyrosine <=> 3-(4-hydroxyphenyl)pyruvate + L-glutamate in the cytoplasm. Tyrosine Transaminase (EC 2.6.1.1, 2.6.1.5, 2.6.1.57, 2.6.1.9), encoded by ERR2221384.contigs.RAST.CDS.968 or ERR2221384.contigs.RAST.CDS.2807 or ERR2221384.contigs.RAST.CDS.68 or ERR2221384.contigs.RAST.CDS.129 or ((ERR2221384.contigs.RAST.CDS.2861 or ERR2221384.contigs.RAST.CDS.2850) and unknown gene).

Unassigned
- H+ + Oxaloacetate => CO2 + Pyruvate in the cytoplasm. Oxaloacetate Decarboxylase (EC 1.1.1.38, 1.1.1.40, 4.1.1.-, 4.1.1.3), encoded by ERR2221384.contigs.RAST.CDS.1571 or ERR2221384.contigs.RAST.CDS.1579 or ERR2221384.contigs.RAST.CDS.1578.

Oxidative phosphorylation
- H2O + Diphosphate => H+ + 2 phosphate in the cytoplasm. Inorganic Diphosphatase (EC 3.6.1.1), encoded by ERR2221384.contigs.RAST.CDS.2872.

Lipoate metabolism
- ATP + Lipoate <=> lipoyl-AMP(1-) + Diphosphate in the cytoplasm. RE1944 (EC 2.3.1.65), encoded by ERR2221384.contigs.RAST.CDS.2820.

Lipopolysaccharide biosynthesis
- dTDP-4-dehydro-6-deoxy-L-mannose(2-) + H+ + NADPH <=> dTDP-L-rhamnose + NADP+ in the cytoplasm. dTDP-4-dehydrorhamnose reductase, reversible (EC 1.1.1.133), encoded by ERR2221384.contigs.RAST.CDS.333.

ROS detoxification
- Hydrogen peroxide + Reduced thioredoxin => 2 H2O + Oxidized thioredoxin in the cytoplasm. hydrogen peroxide reductase (thioredoxin) (EC 1.11.1.7), encoded by ERR2221384.contigs.RAST.CDS.582 or ERR2221384.contigs.RAST.CDS.222.

Others
- H2O + Peptide-L-methionine + Oxidized thioredoxin <=> Peptide-L-methionine (R)-S-oxide + Reduced thioredoxin in the cytoplasm. Peptide-methionine thioredoxin-disulfide S-oxidoreductase, encoded by ERR2221384.contigs.RAST.CDS.274.

Sulfur metabolism
- H+ + NADPH + Oxidized thioredoxin <=> NADP+ + Reduced thioredoxin in the cytoplasm. Thioredoxin reductase (EC 1.8.1.9), encoded by ERR2221384.contigs.RAST.CDS.616 or ERR2221384.contigs.RAST.CDS.2495.